A KEGG organism pathway
Organism: Leguminivora glycinivorella (soybean pod borer) (Eukaryotes > Animals > Insects > Lepidoptera) (part 9 of 9)
Projected from a reference pathway through KEGG orthologs, so not all of it need apply to this organism.

[Further reactions]
  Glutaminyl-tRNA <=> L-Glutamyl-tRNA(Gln). Glutaminyl-tRNA + L-Glutamate + Orthophosphate + ADP <=> L-Glutamyl-tRNA(Gln) + L-Glutamine + ATP + H2O (R03905, EC 6.3.5.7). Catalysed by aspartyl-tRNA(Asn)/glutamyl-tRNA(Gln) amidotransferase subunit A: GatA (125238338); aspartyl-tRNA(Asn)/glutamyl-tRNA(Gln) amidotransferase subunit B: GatB (125234697).
  3-Hydroxyisovaleryl-CoA <=> 3-Methylcrotonyl-CoA. 3-Hydroxyisovaleryl-CoA <=> 3-Methylcrotonyl-CoA + H2O (R04137, EC 4.2.1.17). Catalysed by enoyl-CoA hydratase: Echs1; enoyl-CoA hydratase / long-chain 3-hydroxyacyl-CoA dehydrogenase: Mtpalpha.
  2-Acyl-1-alkyl-sn-glycero-3-phosphate <=> 1-Alkyl-2-acylglycerol. 2-Acyl-1-alkyl-sn-glycero-3-phosphate + H2O <=> 1-Alkyl-2-acylglycerol + Orthophosphate (R04162, EC 3.1.3.4). Catalysed by phospholipid phosphatase: 125234424, 125234553, 125234637, 125234674, 125234676, 125234735, 125234736.
  Globoside <=> alpha-D-Galactosyl-(1->4)-beta-D-galactosyl-(1->4)-beta-D-glucosyl-(1<->1)-ceramide. alpha-D-Galactosyl-(1->4)-beta-D-galactosyl-(1->4)-beta-D-glucosyl-(1<->1)-ceramide + N-Acetyl-D-galactosamine <=> Globoside + H2O (R04184, EC 3.2.1.52). Catalysed by hexosaminidase: Hexo1, Hexo2, 125233306, 125234806.
  (2S,3S)-3-Hydroxy-2-methylbutanoyl-CoA <=> 2-Methylacetoacetyl-CoA. (2S,3S)-3-Hydroxy-2-methylbutanoyl-CoA + NAD+ <=> 2-Methylacetoacetyl-CoA + NADH + H+ (R04203, EC 1.1.1.178, 1.1.1.35). Catalysed by 3-hydroxyacyl-CoA dehydrogenase: 3HCD, 125231119; 3-hydroxyacyl-CoA dehydrogenase / 3-hydroxy-2-methylbutyryl-CoA dehydrogenase: 125230288, scu (125241063).
  (2S,3S)-3-Hydroxy-2-methylbutanoyl-CoA <=> 2-Methylbut-2-enoyl-CoA. (2S,3S)-3-Hydroxy-2-methylbutanoyl-CoA <=> 2-Methylbut-2-enoyl-CoA + H2O (R04204, EC 4.2.1.17). Catalysed by enoyl-CoA hydratase: Echs1; enoyl-CoA hydratase / long-chain 3-hydroxyacyl-CoA dehydrogenase: Mtpalpha.
  2-Methylbut-2-enoyl-CoA <=> (S)-2-Methylbutanoyl-CoA. (S)-2-Methylbutanoyl-CoA + Acceptor <=> 2-Methylbut-2-enoyl-CoA + Reduced acceptor (R03172, EC 1.3.8.1, 1.3.8.5, 1.3.8.7). Catalysed by butyryl-CoA dehydrogenase: Arc42; acyl-CoA dehydrogenase: Mcad; short-chain 2-methylacyl-CoA dehydrogenase: Acade.
  2-Aminoethylphosphonate <=> CMP-2-aminoethylphosphonate. CTP + 2-Aminoethylphosphonate <=> Diphosphate + CMP-2-aminoethylphosphonate (R04247, EC 2.7.7.14). Catalysed by ethanolamine-phosphate cytidylyltransferase: Pect.
  CMP-2-aminoethylphosphonate <=> Diacylglyceryl-2-aminoethylphosphonate. CMP-2-aminoethylphosphonate + 1,2-Diacyl-sn-glycerol <=> CMP + Diacylglyceryl-2-aminoethylphosphonate (R04920, EC 2.7.8.1). Catalysed by ethanolaminephosphotransferase: 125232498, 125237894, 125242127; choline/ethanolamine phosphotransferase: bbc.
  O-1-Alk-1-enyl-2-acyl-sn-glycero-3-phosphoethanolamine <=> 1-Alkenyl-2-acylglycerol. O-1-Alk-1-enyl-2-acyl-sn-glycero-3-phosphoethanolamine + CMP <=> 1-Alkenyl-2-acylglycerol + CDP-ethanolamine (R07384, EC 2.7.8.1). Catalysed by ethanolaminephosphotransferase: 125232498, 125237894, 125242127; choline/ethanolamine phosphotransferase: bbc.
  O-1-Alk-1-enyl-2-acyl-sn-glycero-3-phosphoethanolamine <=> 2-Acyl-1-(1-alkenyl)-sn-glycero-3-phosphate. O-1-Alk-1-enyl-2-acyl-sn-glycero-3-phosphoethanolamine + H2O <=> 2-Acyl-1-(1-alkenyl)-sn-glycero-3-phosphate + Ethanolamine (R07385, EC 3.1.4.4). Catalysed by phospholipase D1/2: Pld; phospholipase D3/4: 125229757.
  Phosphatidylinositol-3,4,5-trisphosphate <=> 1-Phosphatidyl-D-myo-inositol 4,5-bisphosphate. Phosphatidylinositol-3,4,5-trisphosphate + H2O <=> 1-Phosphatidyl-D-myo-inositol 4,5-bisphosphate + Orthophosphate (R04513, EC 3.1.3.67). Catalysed by phosphatidylinositol-3,4,5-trisphosphate 3-phosphatase and dual-specificity protein phosphatase PTEN: Pten.
  Phosphatidylinositol-3,4,5-trisphosphate <=> 1-Phosphatidyl-D-myo-inositol 4,5-bisphosphate. ATP + 1-Phosphatidyl-D-myo-inositol 4,5-bisphosphate <=> ADP + Phosphatidylinositol-3,4,5-trisphosphate (R04545, EC 2.7.1.153). Catalysed by phosphatidylinositol-4,5-bisphosphate 3-kinase catalytic subunit alpha/beta/delta: Pi3K92E (125227741).
  D-Galactosyl-N-acetyl-D-galactosaminyl-(N-acetylneuraminyl)-D-galactosyl-D-glucosylceramide <=> N-Acetyl-D-galactosaminyl-(N-acetylneuraminyl)-D-galactosyl-D-glucosylceramide. D-Galactosyl-N-acetyl-D-galactosaminyl-(N-acetylneuraminyl)-D-galactosyl-D-glucosylceramide + H2O <=> N-Acetyl-D-galactosaminyl-(N-acetylneuraminyl)-D-galactosyl-D-glucosylceramide + D-Galactose (R04633, EC 3.2.1.23). Catalysed by beta-galactosidase: 125228309.
  N-Acetyl-D-galactosaminyl-(N-acetylneuraminyl)-D-galactosyl-D-glucosylceramide <=> GM3. N-Acetyl-D-galactosaminyl-(N-acetylneuraminyl)-D-galactosyl-D-glucosylceramide + H2O <=> GM3 + N-Acetyl-D-galactosamine (R04586, EC 3.2.1.52). Catalysed by hexosaminidase: Hexo1, Hexo2, 125233306, 125234806.
  5-Hydroxyindoleacetaldehyde <=> 5-Hydroxyindoleacetate. 5-Hydroxyindoleacetaldehyde + NAD+ + H2O <=> 5-Hydroxyindoleacetate + H+ + NADH (R04903, EC 1.2.1.3). Catalysed by aldehyde dehydrogenase (NAD+): 125224705, 125227150, 125227303, Aldh, Aldh-III, 125242674, 125242731; aldehyde dehydrogenase family 7 member A1: Aldh7A1.
  5-Hydroxykynurenamine <=> 4,6-Dihydroxyquinoline. 5-Hydroxykynurenamine + H2O + Oxygen <=> 4,6-Dihydroxyquinoline + Ammonia + Hydrogen peroxide + H2O (R04908, EC 1.4.3.4). Catalysed by monoamine oxidase: shps.
  5-Hydroxykynurenamine <=> 5-Hydroxykynurenine. 5-Hydroxykynurenamine + CO2 <=> 5-Hydroxykynurenine (R04909, EC 4.1.1.28). Catalysed by aromatic-L-amino-acid/L-tryptophan decarboxylase: 125226872, 125227139.
  Se-Methyl-L-selenocysteine <=> Methaneselenol. Se-Methyl-L-selenocysteine + H2O <=> Pyruvate + Ammonia + Methaneselenol (R09366, EC 4.4.1.1, 4.4.1.13). Catalysed by kynurenine---oxoglutarate transaminase / cysteine-S-conjugate beta-lyase / glutamine---phenylpyruvate transaminase: Kyat; cystathionine gamma-lyase: Cth.
  L-Selenocystathionine <=> Selenohomocysteine. L-Selenocystathionine + H2O <=> Selenohomocysteine + Ammonia + Pyruvate (R04941, EC 4.4.1.13). Catalysed by kynurenine---oxoglutarate transaminase / cysteine-S-conjugate beta-lyase / glutamine---phenylpyruvate transaminase: Kyat.
  L-Selenomethionine <=> Methaneselenol. L-Selenomethionine + H2O <=> Methaneselenol + Ammonia + 2-Oxobutanoate (R04770, EC 4.4.1.1). Catalysed by cystathionine gamma-lyase: Cth.
  L-Selenomethionine <=> Selenomethionyl-tRNA(Met). ATP + L-Selenomethionine + tRNA(Met) <=> AMP + Diphosphate + Selenomethionyl-tRNA(Met) (R04773, EC 6.1.1.10). Catalysed by methionyl-tRNA synthetase: MetRS-m (125238427), MetRS (125238648).
  D-Urobilinogen <=> Bilirubin beta-diglucuronide. Bilirubin beta-diglucuronide + 2 H2O + 3 Reduced acceptor <=> D-Urobilinogen + 2 D-Glucuronate + 3 Acceptor (R04979, EC 3.2.1.31). Catalysed by beta-glucuronidase: 125230539.
  GA1 <=> GA2. GA1 + H2O <=> GA2 + D-Galactose (R05112, EC 3.2.1.23). Catalysed by beta-galactosidase: 125228309.
  GA2 <=> Lactosylceramide. GA2 + H2O <=> Lactosylceramide + N-Acetyl-D-galactosamine (R03492, EC 3.2.1.52). Catalysed by hexosaminidase: Hexo1, Hexo2, 125233306, 125234806.
  trans-3-Chloroacrylic acid <=> trans-3-Chloroallyl aldehyde. trans-3-Chloroallyl aldehyde + H2O <=> trans-3-Chloroacrylic acid + 2 H+ (R05237, EC 1.2.1.3). Catalysed by aldehyde dehydrogenase (NAD+): 125224705, 125227150, 125227303, Aldh, Aldh-III, 125242674, 125242731.
  trans-3-Chloroallyl aldehyde <=> trans-3-Chloro-2-propene-1-ol. trans-3-Chloro-2-propene-1-ol + NAD+ <=> trans-3-Chloroallyl aldehyde + NADH + H+ (R05233, EC 1.1.1.1). Catalysed by S-(hydroxymethyl)glutathione dehydrogenase / alcohol dehydrogenase: Fdh.
  cis-3-Chloroacrylic acid <=> cis-3-Chloroallyl aldehyde. cis-3-Chloroallyl aldehyde + H2O <=> cis-3-Chloroacrylic acid + 2 H+ (R05238, EC 1.2.1.3). Catalysed by aldehyde dehydrogenase (NAD+): 125224705, 125227150, 125227303, Aldh, Aldh-III, 125242674, 125242731.
  cis-3-Chloroallyl aldehyde <=> cis-3-Chloro-2-propene-1-ol. cis-3-Chloro-2-propene-1-ol + NAD+ <=> cis-3-Chloroallyl aldehyde + NADH + H+ (R05234, EC 1.1.1.1). Catalysed by S-(hydroxymethyl)glutathione dehydrogenase / alcohol dehydrogenase: Fdh.
  Chloroacetic acid <=> Chloroacetaldehyde. Chloroacetaldehyde + NAD+ + H2O <=> Chloroacetic acid + NADH + H+ (R05286, EC 1.2.1.3). Catalysed by aldehyde dehydrogenase (NAD+): 125224705, 125227150, 125227303, Aldh, Aldh-III, 125242674, 125242731.
  Reduced riboflavin <=> Riboflavin. Reduced riboflavin + NADP+ <=> Riboflavin + NADPH + H+ (R05707, EC 1.5.1.30). Catalysed by biliverdin reductase / flavin reductase: 125232571.
  1-Phosphatidyl-1D-myo-inositol 3,5-bisphosphate <=> 1-Phosphatidyl-1D-myo-inositol 3-phosphate. ATP + 1-Phosphatidyl-1D-myo-inositol 3-phosphate <=> ADP + 1-Phosphatidyl-1D-myo-inositol 3,5-bisphosphate (R05802, EC 2.7.1.150). Catalysed by 1-phosphatidylinositol-3-phosphate 5-kinase: fab1 (125232063).
  L-Allothreonine <=> Glycine. L-Allothreonine <=> Glycine + Acetaldehyde (R06171, EC 4.1.2.48). Catalysed by threonine aldolase: 125233275.
  D-Arabitol <=> D-Xylulose. D-Arabitol + NADP+ <=> D-Xylulose + NADPH + H+ (R07143, EC 1.1.1.287). Catalysed by D-arabinitol dehydrogenase (NADP+): 125230619, 125240306.
  D-Arabitol <=> D-Ribulose. D-Arabitol + NADP+ <=> D-Ribulose + NADPH + H+ (R07144, EC 1.1.1.287). Catalysed by D-arabinitol dehydrogenase (NADP+): 125230619, 125240306.
  1-(1-Alkenyl)-sn-glycero-3-phosphoethanolamine <=> O-1-Alk-1-enyl-2-acyl-sn-glycero-3-phosphoethanolamine. O-1-Alk-1-enyl-2-acyl-sn-glycero-3-phosphoethanolamine + H2O <=> 1-(1-Alkenyl)-sn-glycero-3-phosphoethanolamine + Carboxylate (R07379, EC 3.1.1.4). Catalysed by secretory phospholipase A2: 125226196, GXIVsPLA2, 125231396, 125236659, 125239909, 125240933; phospholipase B1, membrane-associated: 125224873; calcium-independent phospholipase A2: iPLA2-VIA.
  9-cis-Retinol <=> 9-cis-Retinal. 9-cis-Retinol + NADP+ <=> 9-cis-Retinal + NADPH + H+ (R08383, EC 1.1.1.-). Catalysed by dehydrogenase/reductase SDR family member 4: Dhrs4; retinol dehydrogenase 12: 125224683, 125224701, 125232891, 125236323, 125241370, 125241371, 125241593.
  N-Acetyl-D-galactosamine <=> N-Acetyl-alpha-D-galactosamine 1-phosphate. N-Acetyl-D-galactosamine + ATP <=> N-Acetyl-alpha-D-galactosamine 1-phosphate + ADP (R08967, EC 2.7.1.157). Catalysed by N-acetylgalactosamine kinase: Galk (125225595).
  Prostaglandin F2alpha <=> Prostaglandin H2. Thioredoxin + Prostaglandin H2 <=> Thioredoxin disulfide + Prostaglandin F2alpha (R09506, EC 1.11.1.20). Catalysed by prostamide/prostaglandin F2alpha synthase: 125237001.
  FADH2 <=> FAD. FAD + NADPH + H+ <=> FADH2 + NADP+ (R09520, EC 1.5.1.30). Catalysed by biliverdin reductase / flavin reductase: 125232571.
  Phosphatidylinositol-3,4,5-trisphosphate <=> 1-Phosphatidyl-1D-myo-inositol 3,4-bisphosphate. Phosphatidylinositol-3,4,5-trisphosphate + H2O <=> 1-Phosphatidyl-1D-myo-inositol 3,4-bisphosphate + Orthophosphate (R09827, EC 3.1.3.36). Catalysed by inositol polyphosphate 5-phosphatase INPP5B/F: Ocrl; synaptojanin: Synj.
  Leukotriene C4 <=> Leukotriene D4. Leukotriene C4 + H2O <=> Leukotriene D4 + L-Glutamate (R09875, EC 3.4.19.14). Catalysed by gamma-glutamyltranspeptidase / glutathione hydrolase / leukotriene-C4 hydrolase: 125230142, 125230677.
  1D-chiro-Inositol <=> 1-Keto-D-chiro-inositol. 1D-chiro-Inositol + NAD+ <=> 1-Keto-D-chiro-inositol + NADH + H+ (R09951, EC 1.1.1.369). Catalysed by myo-inositol 2-dehydrogenase / D-chiro-inositol 1-dehydrogenase: 125228860.
  2,3-Epoxymenaquinone <=> Menaquinol. 2,3-Epoxymenaquinone + Gla protein + H2O <=> Menaquinol + Gla protein precursor + CO2 + Oxygen (R09991, EC 4.1.1.90). Catalysed by vitamin K-dependent gamma-carboxylase: 125226448.
  2,3-Epoxymenaquinone <=> Menaquinone. 2,3-Epoxymenaquinone + Dithiothreitol <=> Menaquinone + Oxidized dithiothreitol + H2O (R09992, EC 1.17.4.4). Catalysed by vitamin-K-epoxide reductase (warfarin-sensitive): Vkor.
  Very-long-chain (3R)-3-hydroxyacyl-CoA <=> Very-long-chain 3-oxoacyl-CoA. Very-long-chain (3R)-3-hydroxyacyl-CoA + NADP+ <=> Very-long-chain 3-oxoacyl-CoA + NADPH + H+ (R10826, EC 1.1.1.330). Catalysed by 17beta-estradiol 17-dehydrogenase / very-long-chain 3-oxoacyl-CoA reductase: spidey.
  Very-long-chain (3R)-3-hydroxyacyl-CoA <=> Very-long-chain trans-2,3-dehydroacyl-CoA. Very-long-chain (3R)-3-hydroxyacyl-CoA <=> Very-long-chain trans-2,3-dehydroacyl-CoA + H2O (R10827, EC 4.2.1.134). Catalysed by very-long-chain (3R)-3-hydroxyacyl-CoA dehydratase: 125225351, Hacd2 (125233767), Hacd1 (125241249).
  1-Phosphatidyl-1D-myo-inositol 3,5-bisphosphate <=> 1-Phosphatidyl-1D-myo-inositol 5-phosphate. 1-Phosphatidyl-1D-myo-inositol 3,5-bisphosphate + H2O <=> 1-Phosphatidyl-1D-myo-inositol 5-phosphate + Orthophosphate (R10928, EC 3.1.3.95). Catalysed by myotubularin-related protein 1/2: mtm (125241388); myotubularin-related protein 3/4: 125236306.
  1-Phosphatidyl-1D-myo-inositol 5-phosphate <=> 1-Phosphatidyl-D-myo-inositol 4,5-bisphosphate. ATP + 1-Phosphatidyl-1D-myo-inositol 5-phosphate <=> ADP + 1-Phosphatidyl-D-myo-inositol 4,5-bisphosphate (R05803, EC 2.7.1.149). Catalysed by 1-phosphatidylinositol-5-phosphate 4-kinase: PIP4K (125233765).
  (S)-2-Aminobutanoate <=> 2-Oxobutanoate. (S)-2-Aminobutanoate + 2-Oxoglutarate <=> 2-Oxobutanoate + L-Glutamate (R10991, EC 2.6.1.42). Catalysed by branched-chain amino acid aminotransferase: Bcat.
  (S)-2-Aminobutanoate <=> 2-Oxobutanoate. L-Alanine + 2-Oxobutanoate <=> Pyruvate + (S)-2-Aminobutanoate (R10992, EC 2.6.1.44). Catalysed by alanine-glyoxylate transaminase / (R)-3-amino-2-methylpropionate-pyruvate transaminase: 125231733.
  (S)-2-Aminobutanoate <=> gamma-L-Glutamyl-L-2-aminobutyrate. ATP + L-Glutamate + (S)-2-Aminobutanoate <=> ADP + Orthophosphate + gamma-L-Glutamyl-L-2-aminobutyrate (R10993, EC 6.3.2.2). Catalysed by glutamate---cysteine ligase catalytic subunit: Gclc; glutamate---cysteine ligase regulatory subunit: Gclm.
  gamma-L-Glutamyl-L-2-aminobutyrate <=> Ophthalmate. ATP + gamma-L-Glutamyl-L-2-aminobutyrate + Glycine <=> ADP + Orthophosphate + Ophthalmate (R10994, EC 6.3.2.3). Catalysed by glutathione synthase: 125237782.
  1-Phosphatidyl-1D-myo-inositol 3,5-bisphosphate <=> 1-Phosphatidyl-1D-myo-inositol 3-phosphate. 1-Phosphatidyl-1D-myo-inositol 3,5-bisphosphate + H2O <=> 1-Phosphatidyl-1D-myo-inositol 3-phosphate + Orthophosphate (R12124, EC 3.1.3.-). Catalysed by phosphatidylinositol 3,5-bisphosphate 5-phosphatase: FIG4 (125226484).
  Polyprenol <=> Dolichol. Dolichol + NADP+ <=> Polyprenol + NADPH + H+ (R12299, EC 1.3.1.94). Catalysed by 3-oxo-5-alpha-steroid 4-dehydrogenase 3 / polyprenol reductase: 125228858.
  Dolichol <=> Dolichyl phosphate. CTP + Dolichol <=> CDP + Dolichyl phosphate (R01018, EC 2.7.1.108). Catalysed by dolichol kinase: Dolk (125234131).
  Dolichal <=> ditrans,polycis-Polyprenal. Dolichal + NADP+ <=> ditrans,polycis-Polyprenal + NADPH + H+ (R13444, EC 1.3.1.94). Catalysed by 3-oxo-5-alpha-steroid 4-dehydrogenase 3 / polyprenol reductase: 125228858.
  C22972 <=> C22966 + Hexadecanoic acid. C22972 + H2O <=> C22966 + Hexadecanoic acid (R12687, EC 3.-.-.-). Catalysed by GPI inositol-deacylase: PGAP1.
  C22966 <=> C22967. C22966 + H2O <=> C22967 + Unsaturated fatty acid (R13395, EC 3.1.1.-). Catalysed by post-GPI attachment to proteins factor 3: PGAP3.
  Acyl-[acyl-carrier protein] + Malonyl-[acyl-carrier protein] <=> 3-Oxoacyl-[acyl-carrier protein] + CO2 + Acyl-carrier protein (R02768, EC 2.3.1.179). Catalysed by 3-oxoacyl-[acyl-carrier-protein] synthase II: 125227988.

[Other genes on the map]
  RFeSP (125227502): LOW QUALITY PROTEIN: cytochrome b-c1 complex subunit Rieske, mitochondrial [K00411; EC 7.1.1.8]
  125241722: ubiquinol-cytochrome c reductase iron-sulfur subunit-like [K00411; EC 7.1.1.8]
  Cyt-c1 (125231718): cytochrome c1-2, heme protein, mitochondrial [K00413]
  UQCR-C2 (125231749): cytochrome b-c1 complex subunit 2, mitochondrial [K00415]
  125236265: cytochrome b-c1 complex subunit 6, mitochondrial-like [K00416]
  125238262: cytochrome b-c1 complex subunit 6, mitochondrial-like [K00416]
  Uccr (125225685): cytochrome b-c1 complex subunit 7-like [K00417]
  UQCR-Q (125228783): cytochrome b-c1 complex subunit 8-like [K00418]
  125229189: cytochrome b-c1 complex subunit 8-like [K00418]
  125236426: cytochrome b-c1 complex subunit 9-like [K00419]
  125242169: cytochrome b-c1 complex subunit 9-like [K00419]
  Uqcr11 (125224865): uncharacterized protein LOC125224865 [K00420]
  125225332: LOW QUALITY PROTEIN: acyl-CoA Delta(11) desaturase-like [K00507; EC 1.14.19.1]
  125225741: acyl-CoA Delta(11) desaturase-like [K00507; EC 1.14.19.1]
  125225981: acyl-CoA Delta-9 desaturase-like [K00507; EC 1.14.19.1]
  125225982: acyl-CoA Delta-9 desaturase-like [K00507; EC 1.14.19.1]
  125226201: acyl-CoA Delta-9 desaturase [K00507; EC 1.14.19.1]
  Desat3 (125228415): acyl-CoA Delta-9 desaturase-like isoform X1 [K00507; EC 1.14.19.1]
  125228510: acyl-CoA Delta-9 desaturase-like [K00507; EC 1.14.19.1]
  125228760: acyl-CoA Delta-9 desaturase-like [K00507; EC 1.14.19.1]
  125228828: acyl-CoA Delta(11) desaturase-like [K00507; EC 1.14.19.1]
  125229098: acyl-CoA Delta-9 desaturase-like [K00507; EC 1.14.19.1]
  125229311: acyl-CoA Delta-9 desaturase-like [K00507; EC 1.14.19.1]
  BmorPDSN (125229320): acyl-CoA Delta-9 desaturase-like [K00507; EC 1.14.19.1]
  125230507: acyl-CoA Delta-9 desaturase-like [K00507; EC 1.14.19.1]
  125230802: acyl-CoA Delta(11) desaturase-like [K00507; EC 1.14.19.1]
  125233081: acyl-CoA Delta(11) desaturase-like [K00507; EC 1.14.19.1]
  DESAT4 (125233714): acyl-CoA Delta-9 desaturase isoform X1 [K00507; EC 1.14.19.1]
  125233883: acyl-CoA Delta(11) desaturase-like [K00507; EC 1.14.19.1]
  125235310: acyl-CoA Delta(11) desaturase-like [K00507; EC 1.14.19.1]
  125237498: acyl-CoA Delta(11) desaturase-like isoform X1 [K00507; EC 1.14.19.1]
  125237507: acyl-CoA Delta(11) desaturase-like [K00507; EC 1.14.19.1]
  125237529: acyl-CoA Delta(11) desaturase-like [K00507; EC 1.14.19.1]
  125237582: acyl-CoA Delta(11) desaturase-like [K00507; EC 1.14.19.1]
  125238633: acyl-CoA Delta(11) desaturase-like [K00507; EC 1.14.19.1]
  125238662: acyl-CoA Delta(11) desaturase-like [K00507; EC 1.14.19.1]
  125238705: acyl-CoA Delta(11) desaturase-like [K00507; EC 1.14.19.1]
  125238980: acyl-CoA Delta(11) desaturase-like [K00507; EC 1.14.19.1]
  125242291: acyl-CoA Delta-9 desaturase-like [K00507; EC 1.14.19.1]
  Hsepi (125228373): D-glucuronyl C5-epimerase [K01793; EC 5.1.3.17]
  ATPsynB (125227647): ATP synthase subunit b, mitochondrial [K02127]
  ATPsynC (125237305): ATP synthase lipid-binding protein, mitochondrial [K02128]
  ATPsynE (125240002): ATP synthase subunit e, mitochondrial [K02129]
  125233188: putative ATP synthase subunit f, mitochondrial [K02130]
  125233567: putative ATP synthase subunit f, mitochondrial [K02130]
  ATPsynCF6 (125232802): ATP synthase-coupling factor 6, mitochondrial [K02131]
  blw (125234374): ATP synthase subunit alpha, mitochondrial [K02132]
  125239735: ATP synthase subunit beta, mitochondrial-like [K02133; EC 7.1.2.2]
  125242575: ATP synthase subunit beta, mitochondrial-like [K02133; EC 7.1.2.2]
  125242576: ATP synthase subunit beta, mitochondrial [K02133; EC 7.1.2.2]
  ATPsyndelta (125224649): ATP synthase subunit delta, mitochondrial [K02134]
  sun (125226220): protein stunted-like [K02135]
  125240851: protein stunted-like [K02135]
  ATPsyngamma (125237592): ATP synthase subunit gamma, mitochondrial [K02136]
  125241589: ATP synthase subunit gamma, mitochondrial-like [K02136]
  ATPsynO (125229554): ATP synthase subunit O, mitochondrial [K02137]
  125233067: ATP synthase subunit O, mitochondrial-like [K02137]
  ATPsynD (125231838): ATP synthase subunit d, mitochondrial [K02138]
  125232398: ATP synthase subunit d, mitochondrial-like [K02138]
  ATPsynG (125225065): ATP synthase subunit g, mitochondrial [K02140]
  VhaSFD (125230926): V-type proton ATPase subunit H isoform X1 [K02144]
  125230336: V-type proton ATPase catalytic subunit A [K02145; EC 7.1.2.2]
  VhaAC39-1 (125226987): V-type proton ATPase subunit d [K02146]
  Vha55 (125238467): V-type proton ATPase subunit B isoform X1 [K02147]
  Vha44 (125240322): V-type proton ATPase subunit C [K02148]
  125233773: V-type proton ATPase subunit D-like [K02149]
  125235323: V-type proton ATPase subunit D [K02149]
  Vha26 (125230047): V-type proton ATPase subunit E [K02150]
  Vha14-1 (125242733): V-type proton ATPase subunit F 1 [K02151]
  Vha13 (125237930): V-type proton ATPase subunit G [K02152]
  125239868: V-type proton ATPase subunit e 2-like [K02153]
  125240476: V-type proton ATPase 116 kDa subunit a 1-like [K02154]
  125240478: V-type proton ATPase 116 kDa subunit a1-like [K02154]
  125242623: V-type proton ATPase 116 kDa subunit a 1-like [K02154]
  Vha100-1 (125242631): V-type proton ATPase 116 kDa subunit a 1 isoform X1 [K02154]
  Vha100-2 (125242634): LOW QUALITY PROTEIN: V-type proton ATPase 116 kDa subunit a 1-like [K02154]
  VATPc (125228842): V-type proton ATPase 16 kDa proteolipid subunit c [K02155]
  Cox11 (125232125): cytochrome c oxidase assembly protein COX11, mitochondrial [K02258]
  Cox17 (125231041): cytochrome c oxidase copper chaperone [K02260]
  125237822: cytochrome c oxidase subunit 4 isoform 1, mitochondrial-like [K02263]
  125237980: cytochrome c oxidase subunit 4 isoform 1, mitochondrial-like [K02263]
  COX5A (125225431): cytochrome c oxidase subunit 5A, mitochondrial [K02264]
  125231333: cytochrome c oxidase subunit 5B, mitochondrial-like [K02265]
  125237833: cytochrome c oxidase subunit 5B, mitochondrial-like [K02265]
  levy (125230478): cytochrome c oxidase subunit 6A, mitochondrial [K02266]
  125240930: cytochrome c oxidase subunit 6A, mitochondrial-like [K02266]
  COX6B (125232117): cytochrome c oxidase subunit 6B2 [K02267]
  125232118: cytochrome c oxidase subunit 6B1-like [K02267]
  cype (125237885): cytochrome c oxidase subunit 6C-like [K02268]
  125232805: uncharacterized protein LOC125232805 [K02270]
  125242392: cytochrome c oxidase subunit 7A, mitochondrial-like [K02270]
  125238751: cytochrome c oxidase subunit 7C, mitochondrial-like isoform X1 [K02272]
  125238752: cytochrome c oxidase subunit 7C, mitochondrial-like [K02272]
  COX8 (125239405): uncharacterized protein LOC125239405 isoform X1 [K02273]
  Oscillin (125235854): glucosamine-6-phosphate isomerase isoform X1 [K02564; EC 3.5.99.6]
  sfl (125226699): bifunctional heparan sulfate N-deacetylase/N-sulfotransferase isoform X1 [K02577; EC 3.5.1.-, 2.8.2.8]
  125230579: acetyl-coenzyme A transporter 1 [K03372; EC 2.3.1.-]
  VhaPPA1-1 (125226594): V-type proton ATPase 21 kDa proteolipid subunit c'' [K03661]
  VhaAC45 (125239771): V-type proton ATPase subunit S1 [K03662]
  125239985: uncharacterized protein LOC125239985 [K03662]
  ND-18 (125234385): NADH dehydrogenase [ubiquinone] iron-sulfur protein 4, mitochondrial [K03937]
  125234820: NADH dehydrogenase [ubiquinone] iron-sulfur protein 5-like [K03938]
  125235014: NADH dehydrogenase [ubiquinone] iron-sulfur protein 5-like [K03938]
  ND-MWFE (125225731): uncharacterized protein LOC125225731 [K03945]
  ND-B8 (125241663): NADH dehydrogenase [ubiquinone] 1 alpha subcomplex subunit 2 [K03946]
  ND-MLRQ (125236736): cytochrome c oxidase subunit NDUFA4 [K03948]
  125230503: NADH dehydrogenase [ubiquinone] 1 alpha subcomplex subunit 6-like [K03950]
  125230710: LOW QUALITY PROTEIN: NADH dehydrogenase [ubiquinone] 1 alpha subcomplex subunit 6-like [K03950]
  125234240: uncharacterized protein LOC125234240 [K03951]
  125236589: NADH dehydrogenase [ubiquinone] 1 alpha subcomplex subunit 7-like [K03951]
  ND-19 (125238736): NADH dehydrogenase [ubiquinone] 1 alpha subcomplex subunit 8 [K03952]
  ND-39 (125229201): NADH dehydrogenase [ubiquinone] 1 alpha subcomplex subunit 9, mitochondrial [K03953]
  ND-42 (125237974): NADH dehydrogenase [ubiquinone] 1 alpha subcomplex subunit 10, mitochondrial [K03954]
  ND-ACP (125230095): acyl carrier protein, mitochondrial isoform X1 [K03955]
  125234410: NADH dehydrogenase [ubiquinone] 1 alpha subcomplex subunit 11-like [K03956]
  ND-B14.7 (125234678): NADH dehydrogenase [ubiquinone] 1 alpha subcomplex subunit 11 [K03956]
  ND-MNLL (125241572): uncharacterized protein LOC125241572 [K03957]
  125224597: NADH dehydrogenase [ubiquinone] 1 beta subcomplex subunit 2, mitochondrial-like [K03958]
  ND-B12 (125237744): NADH dehydrogenase [ubiquinone] 1 beta subcomplex subunit 3 [K03959]
  125229485: uncharacterized protein LOC125229485 [K03960]
  ND-B15 (125229487): NADH dehydrogenase [ubiquinone] 1 beta subcomplex subunit 4 [K03960]
  ND-SGDH (125231349): NADH dehydrogenase [ubiquinone] 1 beta subcomplex subunit 5, mitochondrial [K03961]
  ND-B18 (125226733): NADH dehydrogenase [ubiquinone] 1 beta subcomplex subunit 7 [K03963]
  ND-ASHI (125240742): NADH dehydrogenase [ubiquinone] 1 beta subcomplex subunit 8, mitochondrial [K03964]
  ND-B22 (125237880): NADH dehydrogenase [ubiquinone] 1 beta subcomplex subunit 9 [K03965]
  ND-B14.5B (125228888): NADH dehydrogenase [ubiquinone] 1 subunit C2 [K03968]
  GAA1 (125237701): glycosylphosphatidylinositol anchor attachment 1 protein isoform X1 [K05289]
  PIG-K (125234702): putative GPI-anchor transamidase [K05290]
  PIG-S (125236361): GPI transamidase component PIG-S isoform X1 [K05291]
  PIG-T (125225377): GPI transamidase component PIG-T [K05292]
  PIG-U (125225325): phosphatidylinositol glycan anchor biosynthesis class U protein [K05293]
  125231428: cytochrome c [K08738]
  125237358: cytochrome c-like [K08738]
  125237463: cytochrome c-like [K08738]
  125237600: cytochrome c-like [K08738]
  NP15.6 (125227803): NADH dehydrogenase [ubiquinone] 1 beta subcomplex subunit 11, mitochondrial [K11351]
  125235063: NADH dehydrogenase [ubiquinone] 1 beta subcomplex subunit 11, mitochondrial-like [K11351]
  ND-B17.2 (125238672): probable NADH dehydrogenase [ubiquinone] 1 alpha subcomplex subunit 12 [K11352]
  125240572: probable NADH dehydrogenase [ubiquinone] 1 alpha subcomplex subunit 12 [K11352]
  ND-B16.6 (125233779): NADH dehydrogenase [ubiquinone] 1 alpha subcomplex subunit 13 [K11353]
  Cyp307a1 (125239255): cytochrome P450 307a1 [K14939]
  Pfrx (125230196): 6-phosphofructo-2-kinase/fructose-2, 6-bisphosphatase isoform X1 [K19029; EC 2.7.1.105, 3.1.3.46]
  Tdc2 (125228178): tyrosine decarboxylase [K22329; EC 4.1.1.25]

The pathway described above: Metabolic pathways - Leguminivora glycinivorella (soybean pod borer)
KEGG pathway lgly01100

[Modules complete in this genome]
  Serine biosynthesis, glycerate-3P => serine (M00020)
  GABA (gamma-Aminobutyrate) shunt (M00027)
  C10-C20 isoprenoid biosynthesis, non-plant eukaryotes (M00367)
  Pyrimidine degradation, uracil => beta-alanine, thymine => 3-aminoisobutanoate (M00046)
  De novo purine biosynthesis, PRPP + glutamine => IMP (M00048)
  Adenine ribonucleotide biosynthesis, IMP => ADP,ATP (M00049)
  Guanine ribonucleotide biosynthesis, IMP => GDP,GTP (M00050)
  Pyrimidine ribonucleotide biosynthesis, UMP => UDP/UTP,CDP/CTP (M00052)
  Inositol phosphate metabolism, PI=> PIP2 => Ins(1,4,5)P3 => Ins(1,3,4,5)P4 (M00130)
  Inositol phosphate metabolism, Ins(1,3,4)P3 => phytate (M00132)
  Polyamine biosynthesis, arginine => ornithine => putrescine (M00134)
  Lysine degradation, lysine => saccharopine => acetoacetyl-CoA (M00032)
  Deoxyribonucleotide biosynthesis, ADP/GDP/CDP/UDP => dATP/dGTP/dCTP/dUTP (M00053)
  Leucine degradation, leucine => acetoacetate + acetyl-CoA (M00036)
  beta-Oxidation, acyl-CoA synthesis (M00086)
  GABA biosynthesis, eukaryotes, putrescine => GABA (M00135)
  C1-unit interconversion, eukaryotes (M00141)
  N-glycan precursor biosynthesis (M00055)
  Glycosaminoglycan biosynthesis, linkage tetrasaccharide (M00057)
  Glycosaminoglycan biosynthesis, heparan sulfate backbone (M00059)
  Tyrosine degradation, tyrosine => homogentisate (M00044)
  Succinate dehydrogenase (ubiquinone) (M00148)
  Citrate cycle, first carbon oxidation, oxaloacetate => 2-oxoglutarate (M00010)
  Glycolysis, core module involving three-carbon compounds (M00002)
  Pentose phosphate pathway (Pentose phosphate cycle) (M00004)
  PRPP biosynthesis, ribose-5P => PRPP (M00005)
  Pentose phosphate pathway, oxidative phase, glucose-6P => ribulose-5P (M00006)
  Glycolysis (Embden-Meyerhof pathway), glucose => pyruvate (M00001)
  Glutathione biosynthesis, glutamate => glutathione (M00118)
  Fatty acid elongation in endoplasmic reticulum (M00415)
  Pentose phosphate pathway, non-oxidative phase, fructose-6P => ribose-5P (M00007)
  Malonate semialdehyde pathway, propanoyl-CoA => acetyl-CoA (M00013)
  C5 isoprenoid biosynthesis, mevalonate pathway (M00095)
  Acylglycerol degradation (M00098)
  Sphingosine biosynthesis (M00099)
  Sphingosine degradation (M00100)
  Purine degradation, xanthine => urea (M00546)
  UDP-Glc biosynthesis, Glc => UDP-Glc (M00549)
  Glycine cleavage system (M00621)
  Galactose degradation, Leloir pathway, galactose => alpha-D-glucose-1P (M00632)
  UDP-Gal biosynthesis, Gal => UDP-Gal (M00554)
  N-glycan precursor trimming (M00073)
  V-type ATPase, eukaryotes (M00160)
  Fatty acid biosynthesis, initiation (M00082)
  Fatty acid biosynthesis, elongation (M00083)
  Pyruvate oxidation, pyruvate => acetyl-CoA (M00307)
  Fatty acid elongation in mitochondria (M00085)
  beta-Oxidation (M00087)
  Triacylglycerol biosynthesis (M00089)
  Phosphatidylcholine (PC) biosynthesis, choline => PC (M00090)
  Phosphatidylethanolamine (PE) biosynthesis, ethanolamine => PE (M00092)
  Ceramide biosynthesis (M00094)
  beta-Oxidation, peroxisome, VLCFA (M00861)
  Heme biosynthesis, animals and fungi, glycine => heme (M00868)
  Tetrahydrobiopterin biosynthesis, GTP => BH4 (M00842)
  Arginine biosynthesis, ornithine => arginine (M00844)
  Glycogen degradation, glycogen => glucose-6P (M00855)
  Lipoic acid biosynthesis, eukaryotes, octanoyl-ACP => dihydrolipoyl-H (M00882)
  Lipoic acid biosynthesis, animals and bacteria, octanoyl-ACP => dihydrolipoyl-H => dihydrolipoyl-E2 (M00883)
  Molybdenum cofactor biosynthesis, GTP => molybdenum cofactor (M00880)
  UDP-GlcNAc biosynthesis, eukaryotes, Fru-6P => UDP-GlcNAc (M00892)
  Pyrimidine deoxyribonucleotide biosynthesis, UDP => dTTP (M00938)
  Proline degradation, proline => glutamate (M00970)
  Guanine ribonucleotide degradation, GMP => Urate (M00959)
  Adenine ribonucleotide degradation, AMP => Urate (M00958)
  GDP-L-Fuc biosynthesis, GDP-Man => GDP-L-Fuc (M01016)
  GPI-anchor remodeling (M00983)
  Molting hormone biosynthesis, insects, 2,22,25-trideoxyecdysone => ecdysone => 20-hydroxyecdysone (M01013)
  Juvenile hormone biosynthesis, insects, farnesyl-PP => juvenile hormone III (M01047)
